Pathway: Metabolic pathways - Stenotrophomonas sp. WZN-1 (part 3 of 7)
KEGG pathway sten01100
Organism: Stenotrophomonas sp. WZN-1 (Prokaryotes > Bacteria > other Gammaproteobacteria > Stenotrophomonas)
Genes are placed on KEGG's reference pathway by orthology. The organism may not use every step.

[Threonine biosynthesis, aspartate => homoserine => threonine (module M00018, complete in this genome)]
4) L-Homoserine <=> O-Phospho-L-homoserine. ATP + L-Homoserine <=> ADP + O-Phospho-L-homoserine (R01771, EC 2.7.1.39). Catalysed by homoserine kinase: CCR98_09415.
5) O-Phospho-L-homoserine <=> L-Threonine. O-Phospho-L-homoserine + H2O <=> L-Threonine + Orthophosphate (R01466, EC 4.2.3.1). Catalysed by threonine synthase: CCR98_09420.

[Pyrimidine deoxyribonucleotide biosynthesis, UDP => dTTP (module M00938, complete in this genome)]
1) UDP <=> dUDP. Reaction R02018 (CCR98_01090, CCR98_12210, CCR98_01095, CCR98_12205), as in step 7 of module M00053.
2) dUDP <=> dUTP. Reaction R02331 (CCR98_08990), as in step 8 of module M00053.
3) dUTP <=> dUMP. dUTP + H2O <=> dUMP + Diphosphate (R02100, EC 3.6.1.23). Catalysed by dUTP diphosphatase: CCR98_01635.
4) dUMP <=> dTMP. dUMP + 5,10-Methylenetetrahydrofolate <=> Dihydrofolate + dTMP (R02101, EC 2.1.1.45). Catalysed by thymidylate synthase: CCR98_03635.
5) dTMP <=> dTDP. ATP + dTMP <=> ADP + dTDP (R02094, EC 2.7.4.9). Catalysed by dTMP kinase: CCR98_04840.
6) dTDP <=> dTTP. ATP + dTDP <=> ADP + dTTP (R02093, EC 2.7.4.6). Catalysed by nucleoside-diphosphate kinase: CCR98_08990.

[Adenine ribonucleotide degradation, AMP => Urate (module M00958, complete in this genome)]
1) AMP <=> IMP. Reaction R00181. No gene is listed for this step.
2) IMP <=> Inosine. IMP + H2O <=> Inosine + Orthophosphate (R01126, EC 3.1.3.5). Catalysed by 5'-nucleotidase: CCR98_09100, CCR98_13515; 5'/3'-nucleotidase: CCR98_08040.
3) From the substrate of step 1: AMP <=> Adenosine. AMP + H2O <=> Adenosine + Orthophosphate (R00183, EC 3.1.3.5). Catalysed by 5'-nucleotidase: CCR98_09100, CCR98_13515; 5'/3'-nucleotidase: CCR98_08040.
4) Adenosine <=> Inosine. Adenosine + H2O <=> Inosine + Ammonia (R01560, EC 3.5.4.4). Catalysed by purine-nucleoside/S-methyl-5'-thioadenosine phosphorylase / adenosine deaminase: CCR98_16440.
5) Inosine <=> Hypoxanthine. Inosine + Orthophosphate <=> Hypoxanthine + alpha-D-Ribose 1-phosphate (R01863, EC 2.4.2.1). Catalysed by purine-nucleoside/S-methyl-5'-thioadenosine phosphorylase / adenosine deaminase: CCR98_16440.
6) Hypoxanthine <=> Xanthine. Hypoxanthine + NAD+ + H2O <=> Xanthine + NADH + H+ (R01768, EC 1.17.1.4). Catalysed by xanthine dehydrogenase YagR molybdenum-binding subunit: CCR98_10810; xanthine dehydrogenase YagS FAD-binding subunit: CCR98_10815; xanthine dehydrogenase YagT iron-sulfur-binding subunit: CCR98_10820.
7) Xanthine <=> Urate. Xanthine + NAD+ + H2O <=> Urate + NADH + H+ (R02103, EC 1.17.1.4). Catalysed by xanthine dehydrogenase YagR molybdenum-binding subunit: CCR98_10810; xanthine dehydrogenase YagS FAD-binding subunit: CCR98_10815; xanthine dehydrogenase YagT iron-sulfur-binding subunit: CCR98_10820.

[Guanine ribonucleotide biosynthesis, IMP => GDP,GTP (module M00050, complete in this genome)]
1) IMP <=> Xanthosine 5'-phosphate. IMP + NAD+ + H2O <=> Xanthosine 5'-phosphate + NADH + H+ (R01130, EC 1.1.1.205). Catalysed by IMP dehydrogenase: CCR98_09055.
2) Xanthosine 5'-phosphate <=> GMP. ATP + Xanthosine 5'-phosphate + Ammonia <=> AMP + Diphosphate + GMP (R01230, EC 6.3.5.2). Catalysed by GMP synthase (glutamine-hydrolysing): CCR98_09065, CCR98_12625, CCR98_20645. Alternatively: ATP + Xanthosine 5'-phosphate + L-Glutamine + H2O <=> AMP + Diphosphate + GMP + L-Glutamate (R01231, EC 6.3.5.2). Catalysed by GMP synthase (glutamine-hydrolysing): CCR98_09065, CCR98_12625, CCR98_20645.
3) GMP <=> GDP. ATP + GMP <=> ADP + GDP (R00332, EC 2.7.4.8). Catalysed by guanylate kinase: CCR98_16935.
4) GDP <=> GTP. ATP + GDP <=> ADP + GTP (R00330, EC 2.7.4.6). Catalysed by nucleoside-diphosphate kinase: CCR98_08990.

[Pyrimidine ribonucleotide biosynthesis, UMP => UDP/UTP,CDP/CTP (module M00052, complete in this genome)]
1) UMP <=> UDP. ATP + UMP <=> ADP + UDP (R00158, EC 2.7.4.22). Catalysed by uridylate kinase: CCR98_06720.
2) UDP <=> UTP. ATP + UDP <=> ADP + UTP (R00156, EC 2.7.4.6). Catalysed by nucleoside-diphosphate kinase: CCR98_08990.
3) UTP <=> CTP. ATP + UTP + Ammonia <=> ADP + Orthophosphate + CTP (R00571, EC 6.3.4.2). Catalysed by CTP synthase: pyrG (CCR98_07990). Alternatively: ATP + UTP + L-Glutamine + H2O <=> ADP + Orthophosphate + CTP + L-Glutamate (R00573, EC 6.3.4.2). Catalysed by CTP synthase: pyrG.
4) CTP <=> CDP. ATP + CDP <=> ADP + CTP (R00570, EC 2.7.4.6). Catalysed by nucleoside-diphosphate kinase: CCR98_08990.

[Tyrosine degradation, tyrosine => homogentisate (module M00044, complete in this genome)]
1) L-Tyrosine <=> 3-(4-Hydroxyphenyl)pyruvate. L-Tyrosine + 2-Oxoglutarate <=> 3-(4-Hydroxyphenyl)pyruvate + L-Glutamate (R00734, EC 2.6.1.57, 2.6.1.9). Catalysed by histidinol-phosphate aminotransferase: CCR98_09455; aromatic-amino-acid transaminase: CCR98_00090.
2) 3-(4-Hydroxyphenyl)pyruvate <=> Homogentisate. 3-(4-Hydroxyphenyl)pyruvate + Oxygen <=> Homogentisate + CO2 (R02521, EC 1.13.11.27). Catalysed by 4-hydroxyphenylpyruvate dioxygenase: hppD (CCR98_19245).
3) Homogentisate <=> 4-Maleylacetoacetate. Homogentisate + Oxygen <=> 4-Maleylacetoacetate (R02519, EC 1.13.11.5). Catalysed by homogentisate 1,2-dioxygenase: CCR98_19240.
4) 4-Maleylacetoacetate <=> 4-Fumarylacetoacetate (R03181, EC 5.2.1.2). Catalysed by maleylacetoacetate isomerase: maiA (CCR98_02740).
5) 4-Fumarylacetoacetate <=> Acetoacetate + Fumarate. Acetoacetate + Fumarate <=> 4-Fumarylacetoacetate + H2O (R01364, EC 3.7.1.2). Catalysed by fumarylacetoacetate (FAA) hydrolase: CCR98_02735.

[Histidine degradation, histidine => N-formiminoglutamate => glutamate (module M00045, complete in this genome)]
1) L-Histidine <=> Urocanate. L-Histidine <=> Urocanate + Ammonia (R01168, EC 4.3.1.3). Catalysed by histidine ammonia-lyase: hutH (CCR98_13245), CCR98_20305.
2) Urocanate <=> 4-Imidazolone-5-propanoate. 4-Imidazolone-5-propanoate <=> Urocanate + H2O (R02914, EC 4.2.1.49). Catalysed by urocanate hydratase: CCR98_13255.
3) 4-Imidazolone-5-propanoate <=> N-Formimino-L-glutamate. 4-Imidazolone-5-propanoate + H2O <=> N-Formimino-L-glutamate (R02288, EC 3.5.2.7). Catalysed by imidazolonepropionase: CCR98_13240.
4) N-Formimino-L-glutamate <=> N-Formyl-L-glutamate. N-Formimino-L-glutamate + H2O <=> N-Formyl-L-glutamate + Ammonia (R02286, EC 3.5.3.13). Catalysed by formimidoylglutamate deiminase: CCR98_13235.
5) N-Formyl-L-glutamate <=> L-Glutamate. N-Formyl-L-glutamate + H2O <=> Formate + L-Glutamate (R00525, EC 3.5.1.68). Catalysed by N-formylglutamate deformylase: hutG (CCR98_13250).

[Pantothenate biosynthesis, valine/L-aspartate => pantothenate (module M00119, complete in this genome)]
1) L-Valine <=> 3-Methyl-2-oxobutanoic acid. L-Valine + 2-Oxoglutarate <=> 3-Methyl-2-oxobutanoic acid + L-Glutamate (R01214, EC 2.6.1.42). Catalysed by branched-chain amino acid aminotransferase: CCR98_03865.
2) 3-Methyl-2-oxobutanoic acid <=> 2-Dehydropantoate. 5,10-Methylenetetrahydrofolate + 3-Methyl-2-oxobutanoic acid + H2O <=> Tetrahydrofolate + 2-Dehydropantoate (R01226, EC 2.1.2.11). Catalysed by 3-methyl-2-oxobutanoate hydroxymethyltransferase: panB (CCR98_08310).
3) 2-Dehydropantoate <=> (R)-Pantoate. (R)-Pantoate + NADP+ <=> 2-Dehydropantoate + NADPH + H+ (R02472, EC 1.1.1.169). Catalysed by 2-dehydropantoate 2-reductase: CCR98_20130.
4) New starting compound: L-Aspartate <=> beta-Alanine. L-Aspartate <=> beta-Alanine + CO2 (R00489, EC 4.1.1.11). Catalysed by aspartate 1-decarboxylase: CCR98_08325.
5) (R)-Pantoate + beta-Alanine <=> Pantothenate. ATP + (R)-Pantoate + beta-Alanine <=> AMP + Diphosphate + Pantothenate (R02473, EC 6.3.2.1). Catalysed by pantoate--beta-alanine ligase: CCR98_08315.

[Coenzyme A biosynthesis, pantothenate => CoA (module M00120, complete in this genome)]
1) Pantothenate <=> D-4'-Phosphopantothenate. ATP + Pantothenate <=> ADP + D-4'-Phosphopantothenate (R03018, EC 2.7.1.33). Catalysed by type III pantothenate kinase: CCR98_01350.
2) D-4'-Phosphopantothenate <=> (R)-4'-Phosphopantothenoyl-L-cysteine. CTP + D-4'-Phosphopantothenate + L-Cysteine <=> CMP + Diphosphate + (R)-4'-Phosphopantothenoyl-L-cysteine (R04231, EC 6.3.2.5). Catalysed by phosphopantothenoylcysteine decarboxylase / phosphopantothenate---cysteine ligase: CCR98_01630.
3) (R)-4'-Phosphopantothenoyl-L-cysteine <=> Pantetheine 4'-phosphate. (R)-4'-Phosphopantothenoyl-L-cysteine <=> Pantetheine 4'-phosphate + CO2 (R03269, EC 4.1.1.36). Catalysed by phosphopantothenoylcysteine decarboxylase / phosphopantothenate---cysteine ligase: CCR98_01630.
4) Pantetheine 4'-phosphate <=> Dephospho-CoA. ATP + Pantetheine 4'-phosphate <=> Diphosphate + Dephospho-CoA (R03035, EC 2.7.7.3). Catalysed by pantetheine-phosphate adenylyltransferase: CCR98_08475.
5) Dephospho-CoA <=> CoA. ATP + Dephospho-CoA <=> ADP + CoA (R00130, EC 2.7.1.24). Catalysed by dephospho-CoA kinase: CCR98_16515.

[Biotin biosynthesis, pimeloyl-ACP/CoA => biotin (module M00123, complete in this genome)]
1) Pimeloyl-[acyl-carrier protein] <=> 8-Amino-7-oxononanoate. Pimeloyl-[acyl-carrier protein] + L-Alanine <=> 8-Amino-7-oxononanoate + Acyl-carrier protein + CO2 (R10124, EC 2.3.1.47). Catalysed by 8-amino-7-oxononanoate synthase: bioF (CCR98_19730).
2) New starting compound: Pimeloyl-CoA <=> 8-Amino-7-oxononanoate. Pimeloyl-CoA + L-Alanine <=> 8-Amino-7-oxononanoate + CoA + CO2 (R03210, EC 2.3.1.47). Catalysed by 8-amino-7-oxononanoate synthase: bioF.
3) 8-Amino-7-oxononanoate <=> 7,8-Diaminononanoate. S-Adenosyl-L-methionine + 8-Amino-7-oxononanoate <=> S-Adenosyl-4-methylthio-2-oxobutanoate + 7,8-Diaminononanoate (R03231, EC 2.6.1.62). Catalysed by adenosylmethionine---8-amino-7-oxononanoate aminotransferase: CCR98_16015.
4) 7,8-Diaminononanoate <=> Dethiobiotin. ATP + 7,8-Diaminononanoate + CO2 <=> ADP + Orthophosphate + Dethiobiotin (R03182, EC 6.3.3.3). Catalysed by dethiobiotin synthetase: bioD (CCR98_02660).
5) Dethiobiotin <=> Biotin. Dethiobiotin + Sulfur donor + 2 S-Adenosyl-L-methionine + 2 e- + 2 H+ <=> Biotin + 2 L-Methionine + 2 5'-Deoxyadenosine (R01078, EC 2.8.1.6). Catalysed by biotin synthase: bioB (CCR98_19725).

[Adenine ribonucleotide biosynthesis, IMP => ADP,ATP (module M00049, complete in this genome)]
1) IMP <=> N6-(1,2-Dicarboxyethyl)-AMP. GTP + IMP + L-Aspartate <=> GDP + Orthophosphate + N6-(1,2-Dicarboxyethyl)-AMP (R01135, EC 6.3.4.4). Catalysed by adenylosuccinate synthase: CCR98_15670.
2) N6-(1,2-Dicarboxyethyl)-AMP <=> AMP. N6-(1,2-Dicarboxyethyl)-AMP <=> Fumarate + AMP (R01083, EC 4.3.2.2). Catalysed by adenylosuccinate lyase: CCR98_13655.
3) AMP <=> ADP. ATP + AMP <=> 2 ADP (R00127, EC 2.7.4.3). Catalysed by adenylate kinase: CCR98_17155.
4) ADP <=> ATP. ATP + NDP <=> ADP + Nucleoside triphosphate (R00331, EC 2.7.4.6). Catalysed by nucleoside-diphosphate kinase: CCR98_08990.

[CMP-KDO biosynthesis, ribulose-5P => CMP-KDO (module M00063, complete in this genome)]
1) D-Ribulose 5-phosphate <=> D-Arabinose 5-phosphate. D-Arabinose 5-phosphate <=> D-Ribulose 5-phosphate (R01530, EC 5.3.1.13). Catalysed by arabinose-5-phosphate isomerase: CCR98_05165.
2) D-Arabinose 5-phosphate <=> 3-Deoxy-D-manno-octulosonate 8-phosphate. 3-Deoxy-D-manno-octulosonate 8-phosphate + Orthophosphate <=> Phosphoenolpyruvate + D-Arabinose 5-phosphate + H2O (R03254, EC 2.5.1.55). Catalysed by 2-dehydro-3-deoxyphosphooctonate aldolase (KDO 8-P synthase): CCR98_07995.
3) 3-Deoxy-D-manno-octulosonate 8-phosphate <=> 3-Deoxy-D-manno-octulosonate. 3-Deoxy-D-manno-octulosonate 8-phosphate + H2O <=> 3-Deoxy-D-manno-octulosonate + Orthophosphate (R03350, EC 3.1.3.45). Catalysed by 3-deoxy-D-manno-octulosonate 8-phosphate phosphatase (KDO 8-P phosphatase): CCR98_05160.
4) 3-Deoxy-D-manno-octulosonate <=> CMP-3-deoxy-D-manno-octulosonate. CTP + 3-Deoxy-D-manno-octulosonate <=> Diphosphate + CMP-3-deoxy-D-manno-octulosonate (R03351, EC 2.7.7.38). Catalysed by 3-deoxy-manno-octulosonate cytidylyltransferase (CMP-KDO synthetase): CCR98_07400.

[Entner-Doudoroff pathway, glucose-6P => glyceraldehyde-3P + pyruvate (module M00008, complete in this genome)]
1) beta-D-Glucose 6-phosphate <=> D-Glucono-1,5-lactone 6-phosphate. Reaction R02736 (zwf), as in step 1 of module M00004.
2) D-Glucono-1,5-lactone 6-phosphate <=> 6-Phospho-D-gluconate. Reaction R02035 (pgl), as in step 2 of module M00004.
3) 6-Phospho-D-gluconate <=> 2-Dehydro-3-deoxy-6-phospho-D-gluconate. 6-Phospho-D-gluconate <=> 2-Dehydro-3-deoxy-6-phospho-D-gluconate + H2O (R02036, EC 4.2.1.12). Catalysed by phosphogluconate dehydratase: CCR98_08365.
4) 2-Dehydro-3-deoxy-6-phospho-D-gluconate <=> D-Glyceraldehyde 3-phosphate + Pyruvate (R05605, EC 4.1.2.14). Catalysed by 2-dehydro-3-deoxyphosphogluconate aldolase / (4S)-4-hydroxy-2-oxoglutarate aldolase: CCR98_00130, CCR98_08360.

[Glycine cleavage system (module M00621, complete in this genome)]
1) Glycine + Lipoylprotein <=> [Protein]-S8-aminomethyldihydrolipoyllysine + CO2 (R03425, EC 1.4.4.2). Catalysed by glycine cleavage system P protein (glycine dehydrogenase): gcvP (CCR98_15605).
2) [Protein]-S8-aminomethyldihydrolipoyllysine + Tetrahydrofolate <=> Dihydrolipoylprotein + 5,10-Methylenetetrahydrofolate + Ammonia (R04125, EC 2.1.2.10). Catalysed by glycine cleavage system T protein (aminomethyltransferase): gcvT (CCR98_15985).
3) Dihydrolipoylprotein <=> Lipoylprotein. Dihydrolipoylprotein + NAD+ <=> Lipoylprotein + NADH + H+ (R03815, EC 1.8.1.4). Catalysed by dihydrolipoyl dehydrogenase: lpdA.
4) From the substrate of step 2: Glycine + Tetrahydrofolate <=> Ammonia + 5,10-Methylenetetrahydrofolate. Glycine + Tetrahydrofolate + NAD+ <=> 5,10-Methylenetetrahydrofolate + Ammonia + CO2 + NADH + H+ (R01221, EC 1.4.1.27). Catalysed by glycine cleavage system P protein (glycine dehydrogenase): gcvP; dihydrolipoyl dehydrogenase: lpdA; glycine cleavage system T protein (aminomethyltransferase): gcvT; glycine cleavage system H protein: gcvH (CCR98_15980).

[Leucine biosynthesis, 2-oxoisovalerate => 2-oxoisocaproate (module M00432, complete in this genome)]
1) 3-Methyl-2-oxobutanoic acid + Acetyl-CoA <=> alpha-Isopropylmalate. alpha-Isopropylmalate + CoA <=> Acetyl-CoA + 3-Methyl-2-oxobutanoic acid + H2O (R01213, EC 2.3.3.13). Catalysed by 2-isopropylmalate synthase: CCR98_17315.
2) alpha-Isopropylmalate => (2R,3S)-3-Isopropylmalate. alpha-Isopropylmalate <=> 2-Isopropylmaleate + H2O (R03968, EC 4.2.1.33). Catalysed by 3-isopropylmalate/(R)-2-methylmalate dehydratase large subunit: leuC (CCR98_17325); 3-isopropylmalate/(R)-2-methylmalate dehydratase small subunit: leuD (CCR98_17330). Then: (2R,3S)-3-Isopropylmalate <=> 2-Isopropylmaleate + H2O (R04001, EC 4.2.1.33). Catalysed by 3-isopropylmalate/(R)-2-methylmalate dehydratase large subunit: leuC; 3-isopropylmalate/(R)-2-methylmalate dehydratase small subunit: leuD.
3) (2R,3S)-3-Isopropylmalate <=> 4-Methyl-2-oxopentanoate. (2R,3S)-3-Isopropylmalate + NAD+ <=> (2S)-2-Isopropyl-3-oxosuccinate + NADH + H+ (R04426, EC 1.1.1.85). Catalysed by 3-isopropylmalate dehydrogenase: leuB (CCR98_17335). Then: 4-Methyl-2-oxopentanoate + CO2 <=> (2S)-2-Isopropyl-3-oxosuccinate (R01652). Non-enzymatic.

[Fatty acid biosynthesis, initiation (module M00082, complete in this genome)]
1) Acetyl-CoA <=> Malonyl-CoA. ATP + Acetyl-CoA + HCO3- <=> ADP + Orthophosphate + Malonyl-CoA (R00742, EC 6.4.1.2). Catalysed by acetyl-CoA carboxylase, biotin carboxylase subunit: accC (CCR98_18790); acetyl-CoA carboxylase carboxyl transferase subunit alpha: CCR98_06650; acetyl-CoA carboxylase carboxyl transferase subunit beta: CCR98_14760; acetyl-CoA carboxylase biotin carboxyl carrier protein: accB (CCR98_18785).
2) Malonyl-CoA <=> Malonyl-[acyl-carrier protein]. Malonyl-CoA + Acyl-carrier protein <=> CoA + Malonyl-[acyl-carrier protein] (R01626, EC 2.3.1.39). Catalysed by [acyl-carrier-protein] S-malonyltransferase: fabD (CCR98_04810), mdcH (CCR98_05720).
3) From the substrate of step 1: Acetyl-CoA <=> Acetyl-[acyl-carrier protein]. Reaction R01624. No gene is listed for this step.
4) Acetyl-[acyl-carrier protein] + Malonyl-[acyl-carrier protein] <=> Acetoacetyl-[acp]. Reaction R04355 (CCR98_02600, CCR98_20275, fabF, CCR98_20260), as in step 1 of module M00083.
- Alternative to steps 3-4: Acetyl-CoA + Malonyl-[acyl-carrier protein] <=> Acetoacetyl-[acp]. Acetyl-CoA + Malonyl-[acyl-carrier protein] <=> Acetoacetyl-[acp] + CoA + CO2 (R10707, EC 2.3.1.180). Catalysed by 3-oxoacyl-[acyl-carrier-protein] synthase III: CCR98_04800.

[dTDP-L-Rha biosynthesis, Glc-1P => dTDP-L-Rha (module M00793, complete in this genome)]
1) D-Glucose 1-phosphate <=> dTDP-glucose. dTTP + D-Glucose 1-phosphate <=> Diphosphate + dTDP-glucose (R02328, EC 2.7.7.24). Catalysed by glucose-1-phosphate thymidylyltransferase: rfbA (CCR98_02865).
2) dTDP-glucose <=> dTDP-4-oxo-6-deoxy-D-glucose. dTDP-glucose <=> dTDP-4-oxo-6-deoxy-D-glucose + H2O (R06513, EC 4.2.1.46). Catalysed by dTDP-glucose 4,6-dehydratase: rfbB (CCR98_02860).
3) dTDP-4-oxo-6-deoxy-D-glucose <=> dTDP-4-dehydro-beta-L-rhamnose (R06514, EC 5.1.3.13). Catalysed by dTDP-4-dehydrorhamnose 3,5-epimerase: rfbC (CCR98_02870).
4) dTDP-4-dehydro-beta-L-rhamnose <=> dTDP-L-rhamnose. dTDP-L-rhamnose + NADP+ <=> dTDP-4-dehydro-beta-L-rhamnose + NADPH + H+ (R02777, EC 1.1.1.133). Catalysed by dTDP-4-dehydrorhamnose reductase: rfbD (CCR98_02875).

[Lipoic acid biosynthesis, plants and bacteria, octanoyl-ACP => dihydrolipoyl-E2/H (module M00881, complete in this genome)]
1) Octanoyl-[acp] <=> [Lipoyl-carrier protein E2]-N6-octanoyl-L-lysine. Octanoyl-[acp] + Lipoyl-carrier protein E2 <=> [Lipoyl-carrier protein E2]-N6-octanoyl-L-lysine + Acyl-carrier protein (R12427, EC 2.3.1.181). Catalysed by lipoyl(octanoyl) transferase: CCR98_17885.
2) [Lipoyl-carrier protein E2]-N6-octanoyl-L-lysine <=> Enzyme N6-(dihydrolipoyl)lysine. [Lipoyl-carrier protein E2]-N6-octanoyl-L-lysine + [Fe-S] cluster scaffold protein carrying a [4Fe-4S]2+ cluster + 2 S-Adenosyl-L-methionine + 2 Reduced [2Fe-2S] ferredoxin + 8 H+ <=> Enzyme N6-(dihydrolipoyl)lysine + [Fe-S] cluster scaffold protein + 2 Hydrogen sulfide + 4 Fe2+ + 2 L-Methionine + 2 5'-Deoxyadenosine + 2 Oxidized [2Fe-2S] ferredoxin (R12423, EC 2.8.1.8). Catalysed by lipoyl synthase: lipA (CCR98_17880).
3) From the substrate of step 1: Octanoyl-[acp] <=> [Glycine cleavage system H]-N6-octanoyl-L-lysine. Octanoyl-[acp] + Glycine cleavage system H <=> [Glycine cleavage system H]-N6-octanoyl-L-lysine + Acyl-carrier protein (R12428, EC 2.3.1.181). Catalysed by lipoyl(octanoyl) transferase: CCR98_17885.
4) [Glycine cleavage system H]-N6-octanoyl-L-lysine <=> Dihydrolipoylprotein. [Glycine cleavage system H]-N6-octanoyl-L-lysine + [Fe-S] cluster scaffold protein carrying a [4Fe-4S]2+ cluster + 2 S-Adenosyl-L-methionine + 2 Reduced [2Fe-2S] ferredoxin + 8 H+ <=> Dihydrolipoylprotein + [Fe-S] cluster scaffold protein + 2 Hydrogen sulfide + 4 Fe2+ + 2 L-Methionine + 2 5'-Deoxyadenosine + 2 Oxidized [2Fe-2S] ferredoxin (R12424, EC 2.8.1.8). Catalysed by lipoyl synthase: lipA.

[UDP-MurNAc biosynthesis, anhMurNAc => UDP-MurNAc (module M00996, complete in this genome)]
1) 1,6-Anhydro-N-acetyl-beta-muramate <=> N-Acetylmuramic acid 6-phosphate. ATP + 1,6-Anhydro-N-acetyl-beta-muramate + H2O <=> ADP + N-Acetylmuramic acid 6-phosphate (R12755, EC 2.7.1.170). Catalysed by anhydro-N-acetylmuramic acid kinase: CCR98_01700.
2) N-Acetylmuramic acid 6-phosphate <=> N-Acetylmuramate. N-Acetylmuramic acid 6-phosphate + H2O <=> N-Acetylmuramate + Orthophosphate (R11785, EC 3.1.3.105). Catalysed by N-acetyl-D-muramate 6-phosphate phosphatase: gph (CCR98_14220).
3) N-Acetylmuramate <=> N-Acetylmuramic acid alpha-1-phosphate. N-Acetylmuramate + ATP <=> N-Acetylmuramic acid alpha-1-phosphate + ADP (R11024, EC 2.7.1.221). Catalysed by N-acetylmuramate 1-kinase: CCR98_05240.
4) N-Acetylmuramic acid alpha-1-phosphate <=> UDP-N-acetylmuramate. N-Acetylmuramic acid alpha-1-phosphate + UTP <=> UDP-N-acetylmuramate + Diphosphate (R11025, EC 2.7.7.99). Catalysed by N-acetyl-alpha-D-muramate 1-phosphate uridylyltransferase: CCR98_05235.

[Phenylalanine biosynthesis, chorismate => phenylpyruvate => phenylalanine (module M00024, complete in this genome)]
1) Chorismate <=> Prephenate (R01715, EC 5.4.99.5). Catalysed by chorismate mutase / prephenate dehydratase: pheA (CCR98_13190).
2) Prephenate <=> Phenylpyruvate. Prephenate <=> Phenylpyruvate + H2O + CO2 (R01373, EC 4.2.1.51). Catalysed by chorismate mutase / prephenate dehydratase: pheA.
3) Phenylpyruvate <=> L-Phenylalanine. L-Phenylalanine + 2-Oxoglutarate <=> Phenylpyruvate + L-Glutamate (R00694, EC 2.6.1.57, 2.6.1.9). Catalysed by histidinol-phosphate aminotransferase: CCR98_09455; aromatic-amino-acid transaminase: CCR98_00090.

[Proline biosynthesis, glutamate => proline (module M00015, complete in this genome)]
1) L-Glutamate <=> L-Glutamyl 5-phosphate. ATP + L-Glutamate <=> ADP + L-Glutamyl 5-phosphate (R00239, EC 2.7.2.11). Catalysed by glutamate 5-kinase: proB (CCR98_14130).
2) L-Glutamyl 5-phosphate <=> L-Glutamate 5-semialdehyde. L-Glutamate 5-semialdehyde + Orthophosphate + NADP+ <=> L-Glutamyl 5-phosphate + NADPH + H+ (R03313, EC 1.2.1.41). Catalysed by glutamate-5-semialdehyde dehydrogenase: CCR98_14125.
3) L-Glutamate 5-semialdehyde <=> (S)-1-Pyrroline-5-carboxylate. L-Glutamate 5-semialdehyde <=> (S)-1-Pyrroline-5-carboxylate + H2O (R03314). Non-enzymatic.
4) (S)-1-Pyrroline-5-carboxylate <=> L-Proline. L-Proline + NADP+ <=> (S)-1-Pyrroline-5-carboxylate + NADPH + H+ (R01251, EC 1.5.1.2). Catalysed by pyrroline-5-carboxylate reductase: CCR98_05015.

[UDP-Glc biosynthesis, Glc => UDP-Glc (module M00549, complete in this genome)]
1) alpha-D-Glucose <=> alpha-D-Glucose 6-phosphate. Reaction R01786 (CCR98_08375, CCR98_09495, CCR98_17790), as in step 1 of module M00001.
2) alpha-D-Glucose 6-phosphate <=> D-Glucose 1-phosphate. D-Glucose 1-phosphate <=> alpha-D-Glucose 6-phosphate (R00959, EC 5.4.2.2). Catalysed by phosphomannomutase / phosphoglucomutase: CCR98_01640, CCR98_02885.
3) D-Glucose 1-phosphate <=> UDP-glucose. UTP + D-Glucose 1-phosphate <=> Diphosphate + UDP-glucose (R00289, EC 2.7.7.9). Catalysed by UTP--glucose-1-phosphate uridylyltransferase: galU (CCR98_08970).

[Betaine biosynthesis, choline => betaine (module M00555, complete in this genome)]
1) Choline <=> Betaine aldehyde. Choline + Acceptor <=> Betaine aldehyde + Reduced acceptor (R01025, EC 1.1.99.1). Catalysed by choline dehydrogenase: betA (CCR98_09815).
2) Betaine aldehyde <=> Betaine. Betaine aldehyde + NAD+ + H2O <=> Betaine + NADH + 2 H+ (R02565, EC 1.2.1.8). Catalysed by betaine-aldehyde dehydrogenase: CCR98_09820. Alternatively: Betaine aldehyde + NADP+ + H2O <=> Betaine + NADPH + 2 H+ (R02566, EC 1.2.1.8). Catalysed by betaine-aldehyde dehydrogenase: CCR98_09820.

[Phosphatidylethanolamine (PE) biosynthesis, PA => PS => PE (module M00093, complete in this genome)]
1) Phosphatidate <=> CDP-diacylglycerol. CTP + Phosphatidate <=> Diphosphate + CDP-diacylglycerol (R01799, EC 2.7.7.41). Catalysed by phosphatidate cytidylyltransferase: CCR98_06705, CCR98_18820.
2) CDP-diacylglycerol <=> Phosphatidylserine. CDP-diacylglycerol + L-Serine <=> CMP + Phosphatidylserine (R01800, EC 2.7.8.8). Catalysed by CDP-diacylglycerol---serine O-phosphatidyltransferase: pssA (CCR98_02945), CCR98_12835.
3) Phosphatidylserine <=> Phosphatidylethanolamine. Phosphatidylserine <=> Phosphatidylethanolamine + CO2 (R02055, EC 4.1.1.65). Catalysed by phosphatidylserine decarboxylase: psd (CCR98_14855).

[GDP-Man biosynthesis, Fru-6P => GDP-Man (module M01000, complete in this genome)]
1) D-Fructose 6-phosphate <=> D-Mannose 6-phosphate. D-Mannose 6-phosphate <=> D-Fructose 6-phosphate (R00772, EC 5.3.1.8). Catalysed by mannose-1-phosphate guanylyltransferase / mannose-6-phosphate isomerase: CCR98_02880.
2) D-Mannose 6-phosphate <=> D-Mannose 1-phosphate (R01818, EC 5.4.2.8). Catalysed by phosphomannomutase / phosphoglucomutase: CCR98_01640, CCR98_02885.
3) D-Mannose 1-phosphate <=> GDP-mannose. GTP + D-Mannose 1-phosphate <=> Diphosphate + GDP-mannose (R00885, EC 2.7.7.13). Catalysed by mannose-1-phosphate guanylyltransferase / mannose-6-phosphate isomerase: CCR98_02880.

[Cysteine biosynthesis, homocysteine + serine => cysteine (module M00338, complete in this genome)]
1) L-Serine + L-Homocysteine <=> L-Cystathionine. L-Serine + L-Homocysteine <=> L-Cystathionine + H2O (R01290, EC 4.2.1.22). Catalysed by cystathionine beta-synthase: CCR98_02775.
2) L-Cystathionine <=> L-Cysteine. L-Cystathionine + H2O <=> L-Cysteine + Ammonia + 2-Oxobutanoate (R01001, EC 4.4.1.1). Catalysed by cystathionine gamma-lyase: CCR98_02780.

[Glutathione biosynthesis, glutamate => glutathione (module M00118, complete in this genome)]
1) L-Glutamate <=> gamma-L-Glutamyl-L-cysteine. ATP + L-Glutamate + L-Cysteine <=> ADP + Orthophosphate + gamma-L-Glutamyl-L-cysteine (R00894, EC 6.3.2.2). Catalysed by glutamate---cysteine ligase: CCR98_17635.
2) gamma-L-Glutamyl-L-cysteine <=> Glutathione. ATP + gamma-L-Glutamyl-L-cysteine + Glycine <=> ADP + Orthophosphate + Glutathione (R00497, EC 6.3.2.3). Catalysed by glutathione synthase: gshB (CCR98_16060).

[Proline degradation, proline => glutamate (module M00970, complete in this genome)]
1) L-Proline <=> (S)-1-Pyrroline-5-carboxylate. L-Proline + Quinone <=> (S)-1-Pyrroline-5-carboxylate + Hydroquinone (R01253, EC 1.5.5.2). Catalysed by RHH-type transcriptional regulator, proline utilization regulon repressor / proline dehydrogenase / delta 1-pyrroline-5-carboxylate dehydrogenase: CCR98_01810.
2) (S)-1-Pyrroline-5-carboxylate <=> L-Glutamate 5-semialdehyde. L-Glutamate 5-semialdehyde <=> (S)-1-Pyrroline-5-carboxylate + H2O (R03314). Non-enzymatic.
3) L-Glutamate 5-semialdehyde <=> L-Glutamate. L-Glutamate 5-semialdehyde + NADP+ + H2O <=> L-Glutamate + NADPH + H+ (R13148, EC 1.2.1.88). Catalysed by RHH-type transcriptional regulator, proline utilization regulon repressor / proline dehydrogenase / delta 1-pyrroline-5-carboxylate dehydrogenase: CCR98_01810.

[UDP-GlcA/GalA biosynthesis, UDP-Glc => UDP-GlcA => UDP-GalA (module M00999, complete in this genome)]
1) UDP-glucose <=> UDP-glucuronate. UDP-glucose + H2O + 2 NAD+ <=> UDP-glucuronate + 2 NADH + 2 H+ (R00286, EC 1.1.1.22). Catalysed by UDPglucose 6-dehydrogenase: CCR98_13600.
2) UDP-glucuronate <=> UDP-D-galacturonate (R01385, EC 5.1.3.6). Catalysed by UDP-glucuronate 4-epimerase: CCR98_20525.

[Reductive pentose phosphate cycle (Calvin cycle) (module M00165, partly present)]
1) CO2 + D-Ribulose 1,5-bisphosphate <=> 3-Phospho-D-glycerate. Reaction R00024. No gene is listed for this step.
2) 3-Phospho-D-glycerate <=> 3-Phospho-D-glyceroyl phosphate. Reaction R01512 (pgk), as in step 7 of module M00001.
3) 3-Phospho-D-glyceroyl phosphate <=> D-Glyceraldehyde 3-phosphate. Reaction R01061 (gap), as in step 6 of module M00001.
4) D-Glyceraldehyde 3-phosphate <=> Glycerone phosphate. Reaction R01015 (CCR98_14730), as in step 5 of module M00001.
5) D-Glyceraldehyde 3-phosphate + Glycerone phosphate <=> D-Fructose 1,6-bisphosphate. Reaction R01068 (CCR98_16710), as in step 4 of module M00001.
6) D-Fructose 1,6-bisphosphate <=> D-Fructose 6-phosphate. D-Fructose 1,6-bisphosphate + H2O <=> D-Fructose 6-phosphate + Orthophosphate (R00762, EC 3.1.3.11). Catalysed by fructose-1,6-bisphosphatase I: CCR98_00085.
7) D-Fructose 6-phosphate + D-Glyceraldehyde 3-phosphate <=> D-Erythrose 4-phosphate + D-Xylulose 5-phosphate. Reaction R01067 (tkt), as in step 8 of module M00004.
8) D-Erythrose 4-phosphate + Glycerone phosphate <=> Sedoheptulose 1,7-bisphosphate. Sedoheptulose 1,7-bisphosphate <=> Glycerone phosphate + D-Erythrose 4-phosphate (R01829, EC 4.1.2.13). Catalysed by fructose-bisphosphate aldolase, class I: CCR98_16710.
9) From the product of step 7: D-Erythrose 4-phosphate + D-Fructose 6-phosphate <=> Sedoheptulose 7-phosphate + D-Glyceraldehyde 3-phosphate. Reaction R08575 (CCR98_03750), as in step 7 of module M00004.
10) From the product of step 8: Sedoheptulose 1,7-bisphosphate <=> Sedoheptulose 7-phosphate. Reaction R01845. No gene is listed for this step.
11) Sedoheptulose 7-phosphate + D-Glyceraldehyde 3-phosphate <=> D-Ribose 5-phosphate + D-Xylulose 5-phosphate. Reaction R01641 (tkt), as in step 6 of module M00004.
12) D-Ribose 5-phosphate <=> D-Ribulose 5-phosphate. Reaction R01056 (CCR98_17060), as in step 5 of module M00004.
13) From the product of step 11: D-Xylulose 5-phosphate <=> D-Ribulose 5-phosphate. Reaction R01529 (CCR98_19175), as in step 4 of module M00004.
14) D-Ribulose 5-phosphate <=> D-Ribulose 1,5-bisphosphate. Reaction R01523. No gene is listed for this step.

[Valine/isoleucine biosynthesis, pyruvate => valine / 2-oxobutanoate => isoleucine (module M00019, partly present)]
1) Pyruvate <=> (S)-2-Acetolactate. (S)-2-Acetolactate + CO2 <=> 2 Pyruvate (R00226, EC 2.2.1.6). Catalysed by acetolactate synthase I/II/III large subunit: CCR98_09785, CCR98_17300; acetolactate synthase II small subunit: CCR98_17305.
2) (S)-2-Acetolactate <=> 3-Hydroxy-3-methyl-2-oxobutanoic acid (R05071, EC 1.1.1.86). Catalysed by ketol-acid reductoisomerase: CCR98_17295.
3) 3-Hydroxy-3-methyl-2-oxobutanoic acid => (R)-2,3-Dihydroxy-3-methylbutanoate. (R)-2,3-Dihydroxy-3-methylbutanoate + NADP+ <=> 3-Hydroxy-3-methyl-2-oxobutanoic acid + NADPH + H+ (R04440, EC 1.1.1.86). Catalysed by ketol-acid reductoisomerase: CCR98_17295.
- Alternative to steps 2-3: (S)-2-Acetolactate => (R)-2,3-Dihydroxy-3-methylbutanoate. (R)-2,3-Dihydroxy-3-methylbutanoate + NADP+ <=> (S)-2-Acetolactate + NADPH + H+ (R04439, EC 1.1.1.86). Catalysed by ketol-acid reductoisomerase: CCR98_17295.
4) (R)-2,3-Dihydroxy-3-methylbutanoate <=> 3-Methyl-2-oxobutanoic acid. Reaction R04441. No gene is listed for this step.
5) 3-Methyl-2-oxobutanoic acid <=> L-Valine. Reaction R01214 (CCR98_03865), as in step 1 of module M00119.
6) New starting compound: 2-Oxobutanoate <=> (S)-2-Aceto-2-hydroxybutanoate. Pyruvate + 2-Oxobutanoate <=> (S)-2-Aceto-2-hydroxybutanoate + CO2 (R08648, EC 2.2.1.6). Catalysed by acetolactate synthase I/II/III large subunit: CCR98_09785, CCR98_17300; acetolactate synthase II small subunit: CCR98_17305.
7) (S)-2-Aceto-2-hydroxybutanoate <=> (R)-3-Hydroxy-3-methyl-2-oxopentanoate (R05069, EC 1.1.1.86). Catalysed by ketol-acid reductoisomerase: CCR98_17295.
8) (R)-3-Hydroxy-3-methyl-2-oxopentanoate => (R)-2,3-Dihydroxy-3-methylpentanoate. (R)-2,3-Dihydroxy-3-methylpentanoate + NADP+ <=> (R)-3-Hydroxy-3-methyl-2-oxopentanoate + NADPH + H+ (R05068, EC 1.1.1.86). Catalysed by ketol-acid reductoisomerase: CCR98_17295.
9) (R)-2,3-Dihydroxy-3-methylpentanoate <=> (S)-3-Methyl-2-oxopentanoic acid. Reaction R05070. No gene is listed for this step.
10) (S)-3-Methyl-2-oxopentanoic acid <=> L-Isoleucine. L-Isoleucine + 2-Oxoglutarate <=> (S)-3-Methyl-2-oxopentanoic acid + L-Glutamate (R02199, EC 2.6.1.42). Catalysed by branched-chain amino acid aminotransferase: CCR98_03865.

[Methionine biosynthesis, aspartate => homoserine => methionine (module M00017, partly present)]
1) L-Aspartate <=> 4-Phospho-L-aspartate. Reaction R00480 (CCR98_09410, lysA), as in step 1 of module M00016.
2) 4-Phospho-L-aspartate <=> L-Aspartate 4-semialdehyde. Reaction R02291 (CCR98_14830), as in step 2 of module M00016.
3) L-Aspartate 4-semialdehyde <=> L-Homoserine. Reaction R01773 (CCR98_15860, CCR98_09410), as in step 3 of module M00018. Alternatively: Reaction R01775 (CCR98_15860, CCR98_09410), as in step 3 of module M00018.
4) L-Homoserine <=> O-Succinyl-L-homoserine. Succinyl-CoA + L-Homoserine <=> CoA + O-Succinyl-L-homoserine (R01777, EC 2.3.1.46). Catalysed by homoserine O-acetyltransferase/O-succinyltransferase: CCR98_14055, CCR98_15870.
5) O-Succinyl-L-homoserine <=> L-Cystathionine. O-Succinyl-L-homoserine + L-Cysteine <=> L-Cystathionine + Succinate (R03260, EC 2.5.1.48). Catalysed by cystathionine gamma-synthase: metB (CCR98_15865).
6) From the product of step 3: L-Homoserine <=> O-Phospho-L-homoserine. Reaction R01771 (CCR98_09415), as in step 4 of module M00018.
7) O-Phospho-L-homoserine <=> L-Cystathionine. Reaction R13363. No gene is listed for this step.
8) L-Cystathionine <=> L-Homocysteine. Reaction R01286. No gene is listed for this step.
9) L-Homocysteine <=> L-Methionine. 5-Methyltetrahydrofolate + L-Homocysteine <=> Tetrahydrofolate + L-Methionine (R00946, EC 2.1.1.13). Catalysed by 5-methyltetrahydrofolate--homocysteine methyltransferase: CCR98_13575, CCR98_13580. Alternatively: 5-Methyltetrahydropteroyltri-L-glutamate + L-Homocysteine <=> Tetrahydropteroyltri-L-glutamate + L-Methionine (R04405, EC 2.1.1.14). Catalysed by 5-methyltetrahydropteroyltriglutamate--homocysteine methyltransferase: CCR98_11080.

[Reductive citrate cycle (Arnon-Buchanan cycle) (module M00173, partly present)]
1) Acetyl-CoA <=> Pyruvate. Reaction R01196 or R10866. No gene is listed for this step.
